Clostridium_difficile_BI1_SEED_model (emmamglass/reconstructor): Drug metabolism - cytochrome P450
Organism: Clostridioides difficile BI1
3 reactions and 4 genes.
The model file names no subsystems; reactions are grouped by the subsystem or pathway that their identifiers have in BiGG, VMH, KEGG or MetaCyc, so a group may be only a fragment of its pathway.

1. 4-hydroxy-5-phenyltetrahydro-1,3-oxazin-2-one:NAD+ oxidoreductase (rxn11838_c0), EC 1.1.1.1
   NAD + 4-Hydroxy-5-phenyltetrahydro-1,3-oxazin-2-one <=> NADH + H+ + 5-Phenyl-1,3-oxazinane-2,4-dione  (cytosol_0)
   Genes: fig|699034.5.peg.370 or fig|699034.5.peg.2971 or fig|699034.5.peg.3076 or fig|699034.5.peg.2928

2. alcophosphamide:NAD+ oxidoreductase (rxn11809_c0), EC 1.1.1.1
   NADH + H+ + Aldophosphamide <=> NAD + Alcophosphamide  (cytosol_0)
   Genes: fig|699034.5.peg.2971 or fig|699034.5.peg.370 or fig|699034.5.peg.3076 or fig|699034.5.peg.2928

3. 2-phenyl-1,3-propanediol monocarbamate:NAD+ oxidoreductase (rxn11834_c0), EC 1.1.1.1
   NAD + 2-Phenyl-1,3-propanediol monocarbamate <=> NADH + H+ + 3-Carbamoyl-2-phenylpropionaldehyde  (cytosol_0)
   Genes: fig|699034.5.peg.2971 or fig|699034.5.peg.370 or fig|699034.5.peg.2928 or fig|699034.5.peg.3076